# Cardiolipin Biosynthesis CL(14:0/22:6(4Z,7Z,10Z,13Z,16Z,19Z)/22:5(4Z,7Z,10Z,13Z,16Z)/16:0) (SMP0662005)

Organism: Rattus norvegicus
Category: Metabolite Pathway / Metabolic

## Summary
Cardiolipin (CL) is an important component of the inner mitochondrial membrane where it constitutes about 20% of the total lipid composition. It is essential for the optimal function of numerous enzymes that are involved in mitochondrial energy metabolism (Wikipedia). Cardiolipin biosynthesis occurs mainly in the mitochondria, but there also exists an alternative synthesis route for CDP-diacylglycerol that takes place in the endoplasmic reticulum. This second route may supplement this pathway. All membrane-localized enzymes are coloured dark green in the image. First, dihydroxyacetone phosphate (or glycerone phosphate) from glycolysis is used by the cytosolic enzyme glycerol-3-phosphate dehydrogenase [NAD(+)] to synthesize sn-glycerol 3-phosphate. Second, the mitochondrial outer membrane enzyme glycerol-3-phosphate acyltransferase esterifies an acyl-group to the sn-1 position of sn-glycerol 3-phosphate to form 1-acyl-sn-glycerol 3-phosphate (lysophosphatidic acid or LPA). Third, the enzyme 1-acyl-sn-glycerol-3-phosphate acyltransferase converts LPA into phosphatidic acid (PA or 1,2-diacyl-sn-glycerol 3-phosphate) by esterifying an acyl-group to the sn-2 position of the glycerol backbone. PA is then transferred to the inner mitochondrial membrane to continue cardiolipin synthesis. Fourth, magnesium-dependent phosphatidate cytidylyltransferase catalyzes the conversion of PA into CDP-diacylglycerol. Fifth, CDP-diacylglycerol--glycerol-3-phosphate 3-phosphatidyltransferase synthesizes phosphatidylglycerophosphate (PGP). Sixth, phosphatidylglycerophosphatase and protein-tyrosine phosphatase dephosphorylates PGP to form phosphatidylglycerol (PG). Last, cardiolipin synthase catalyzes the synthesis of cardiolipin by transferring a phosphatidyl group from a second CDP-diacylglycerol to PG. It requires a divalent metal cation cofactor.

## References
PMID 15057822, PMID 22673903, PMID 15489334, PMID 15632090